Pathway: Microbial metabolism in diverse environments - Acidiferrobacter sp. SPIII_3 (part 2 of 2)
KEGG pathway acii01120
Organism: Acidiferrobacter sp. SPIII_3 (Prokaryotes > Bacteria > other Gammaproteobacteria > Acidiferrobacter)
Derived from the reference map by orthology, which does not show that the pathway is active here.

[Further reactions]
  Succinate semialdehyde <=> Succinate. Succinate semialdehyde + NAD+ + H2O <=> Succinate + NADH + H+ (R00713, EC 1.2.1.16). Catalysed by succinate-semialdehyde dehydrogenase / glutarate-semialdehyde dehydrogenase: C4901_15870.
  Succinate semialdehyde <=> Succinate. Succinate semialdehyde + NADP+ + H2O <=> Succinate + NADPH + H+ (R00714, EC 1.2.1.16, 1.2.1.79). Catalysed by succinate-semialdehyde dehydrogenase / glutarate-semialdehyde dehydrogenase: C4901_15870.
  L-Glutamate <=> L-Glutamine. 2 L-Glutamate + NADP+ <=> L-Glutamine + 2-Oxoglutarate + NADPH + H+ (R00114, EC 1.4.1.13). Catalysed by glutamate synthase (NADPH) large chain: C4901_16280; glutamate synthase (NADPH) small chain: C4901_16275.
  2-Oxoglutarate <=> Succinyl-CoA. 2-Oxoglutarate + CoA + NAD+ <=> Succinyl-CoA + CO2 + NADH + H+ (R08549, EC 1.2.1.105). Catalysed by dihydrolipoyl dehydrogenase: C4901_02900, C4901_03855, C4901_06830.
  L-Glutamate <=> L-Glutamyl-tRNA(Glu). tRNA(Glu) + L-Glutamate + ATP <=> L-Glutamyl-tRNA(Glu) + Diphosphate + AMP (R05578, EC 6.1.1.17). Catalysed by glutamyl-tRNA synthetase: C4901_07650.
  L-Glutamyl-tRNA(Glu) <=> (S)-4-Amino-5-oxopentanoate. L-Glutamyl-tRNA(Glu) + NADPH + H+ <=> (S)-4-Amino-5-oxopentanoate + tRNA(Glu) + NADP+ (R04109, EC 1.2.1.70). Catalysed by glutamyl-tRNA reductase: C4901_02390.
  (S)-4-Amino-5-oxopentanoate <=> 5-Aminolevulinate. 5-Aminolevulinate <=> (S)-4-Amino-5-oxopentanoate (R02272, EC 5.4.3.8). Catalysed by glutamate-1-semialdehyde 2,1-aminomutase: hemL (C4901_00680).
  5-Aminolevulinate <=> Porphobilinogen. 2 5-Aminolevulinate <=> Porphobilinogen + 2 H2O (R00036, EC 4.2.1.24). Catalysed by porphobilinogen synthase: C4901_01020.
  Porphobilinogen <=> Hydroxymethylbilane. 4 Porphobilinogen + H2O <=> Hydroxymethylbilane + 4 Ammonia (R00084, EC 2.5.1.61). Catalysed by hydroxymethylbilane synthase: C4901_02170.
  Hydroxymethylbilane <=> Uroporphyrinogen III. Hydroxymethylbilane <=> Uroporphyrinogen III + H2O (R03165, EC 4.2.1.75). Catalysed by uroporphyrinogen-III synthase: C4901_02165.
  Uroporphyrinogen III <=> Precorrin 2. 2 S-Adenosyl-L-methionine + Uroporphyrinogen III <=> 2 S-Adenosyl-L-homocysteine + Precorrin 2 (R03194, EC 2.1.1.107). Catalysed by uroporphyrin-III C-methyltransferase / precorrin-2 dehydrogenase / sirohydrochlorin ferrochelatase: cobA (C4901_06900); uroporphyrin-III C-methyltransferase: cobA (C4901_05870); uroporphyrin-III C-methyltransferase: C4901_02160.
  Precorrin 2 <=> Sirohydrochlorin. Precorrin 2 + NAD+ <=> Sirohydrochlorin + NADH + H+ (R03947, EC 1.3.1.76). Catalysed by uroporphyrin-III C-methyltransferase / precorrin-2 dehydrogenase / sirohydrochlorin ferrochelatase: cobA.
  3-Phospho-D-glycerate <=> 3-Phosphonooxypyruvate. 3-Phospho-D-glycerate + NAD+ <=> 3-Phosphonooxypyruvate + NADH + H+ (R01513, EC 1.1.1.95). Catalysed by D-3-phosphoglycerate dehydrogenase / 2-oxoglutarate reductase: C4901_12085.
  D-Fructose 6-phosphate <=> D-Fructose 1,6-bisphosphate. Diphosphate + D-Fructose 6-phosphate <=> Orthophosphate + D-Fructose 1,6-bisphosphate (R00764, EC 2.7.1.90). Catalysed by ATP-dependent phosphofructokinase / diphosphate-dependent phosphofructokinase: C4901_01035.
  D-Ribose 5-phosphate <=> 5-Phospho-alpha-D-ribose 1-diphosphate. ATP + D-Ribose 5-phosphate <=> AMP + 5-Phospho-alpha-D-ribose 1-diphosphate (R01049, EC 2.7.6.1). Catalysed by ribose-phosphate pyrophosphokinase: C4901_02420.
  D-Lysine <=> 6-Amino-2-oxohexanoate. D-Lysine + 2-Oxo acid <=> 6-Amino-2-oxohexanoate + D-Amino acid (R02851, EC 2.6.1.21). Catalysed by D-alanine transaminase: C4901_01415.
  L-Serine <=> O-Acetyl-L-serine. L-Serine + Acetyl-CoA <=> O-Acetyl-L-serine + CoA (R00586, EC 2.3.1.30). Catalysed by serine O-acetyltransferase: cysE (C4901_10870).
  L-Serine <=> 5,10-Methylenetetrahydromethanopterin. L-Serine + 5,6,7,8-Tetrahydromethanopterin <=> 5,10-Methylenetetrahydromethanopterin + Glycine + H2O (R09099, EC 2.1.2.1). Catalysed by glycine hydroxymethyltransferase: glyA.
  2-Phospho-D-glycerate <=> 3-Phospho-D-glycerate (R01518, EC 5.4.2.12). Catalysed by 2,3-bisphosphoglycerate-independent phosphoglycerate mutase: C4901_00870.
  alpha-D-Glucose 6-phosphate <=> beta-D-Fructose 6-phosphate (R02740, EC 5.3.1.9). Catalysed by glucose-6-phosphate isomerase: C4901_05925.
  Formate <=> CO2. Formate + NAD+ <=> H+ + CO2 + NADH (R00519, EC 1.17.1.9). Catalysed by formate dehydrogenase major subunit: C4901_04030.
  Formaldehyde <=> Formate. Formaldehyde + NAD+ + H2O <=> Formate + NADH + H+ (R00604, EC 1.2.1.46). Catalysed by glutathione-independent formaldehyde dehydrogenase: C4901_03990.
  S-(Hydroxymethyl)glutathione <=> S-Formylglutathione. S-(Hydroxymethyl)glutathione + NAD+ <=> S-Formylglutathione + NADH + H+ (R06983, EC 1.1.1.284). Catalysed by S-(hydroxymethyl)glutathione dehydrogenase / alcohol dehydrogenase: C4901_12330.
  S-Formylglutathione <=> Formate. S-Formylglutathione + H2O <=> Formate + Glutathione (R00527, EC 3.1.2.12). Catalysed by S-formylglutathione hydrolase: fghA (C4901_12325).
  Methylamine <=> N-Methyl-L-glutamate. Methylamine + L-Glutamate <=> Ammonia + N-Methyl-L-glutamate (R01586, EC 2.1.1.21). Catalysed by methylamine---glutamate N-methyltransferase subunit A: C4901_06430; methylamine---glutamate N-methyltransferase subunit B: C4901_06425; methylamine---glutamate N-methyltransferase subunit C: C4901_06420.
  L-Aspartate 4-semialdehyde <=> (2S,4S)-4-Hydroxy-2,3,4,5-tetrahydrodipicolinate. L-Aspartate 4-semialdehyde + Pyruvate <=> (2S,4S)-4-Hydroxy-2,3,4,5-tetrahydrodipicolinate + H2O (R10147, EC 4.3.3.7). Catalysed by 4-hydroxy-tetrahydrodipicolinate synthase: C4901_03765.
  3-Hydroxypimeloyl-CoA <=> 3-Oxopimeloyl-CoA. 3-Hydroxypimeloyl-CoA + NAD+ <=> 3-Oxopimeloyl-CoA + NADH + H+ (R05305, EC 1.1.1.35). Catalysed by 3-hydroxyacyl-CoA dehydrogenase / enoyl-CoA hydratase / 3-hydroxybutyryl-CoA epimerase: C4901_16795.
  Urea <=> HCO3- + Ammonia. Urea + 2 H2O <=> HCO3- + 2 Ammonia (R13420, EC 3.5.1.5). Catalysed by urease subunit alpha: ureC (C4901_16200); urease subunit beta: C4901_16205; urease subunit gamma: C4901_16210.
  Ammonia <=> L-Glutamine. ATP + L-Glutamate + Ammonia <=> ADP + Orthophosphate + L-Glutamine (R00253, EC 6.3.1.2). Catalysed by glutamine synthetase: glnA (C4901_01205), glnT (C4901_06435).
  3'-Phosphoadenylyl sulfate <=> Adenylyl sulfate. 3'-Phosphoadenylyl sulfate + H2O <=> Adenylyl sulfate + Orthophosphate (R00508, EC 3.1.3.7). Catalysed by 3'(2'), 5'-bisphosphate nucleotidase: C4901_09645.
  Sulfite <=> Sulfate. Sulfite + Quinone + H2O <=> Sulfate + Hydroquinone (R11487, EC 1.8.5.6). Catalysed by sulfite dehydrogenase (quinone) subunit SoeA: C4901_09680; sulfite dehydrogenase (quinone) subunit SoeB: C4901_09685; sulfite dehydrogenase (quinone) subunit SoeC: C4901_09690.
  O-Succinyl-L-homoserine + Hydrogen sulfide <=> L-Homocysteine + Succinate (R01288, EC 2.5.1.48, 2.5.1.-). Catalysed by cystathionine gamma-synthase: C4901_06090; O-succinylhomoserine sulfhydrylase: C4901_12775.
  Hydrogen sulfide <=> Polysulfide. n Hydrogen sulfide + n Quinone <=> Polysulfide + n Hydroquinone (R10152, EC 1.8.5.4). Catalysed by sulfide:quinone oxidoreductase: C4901_06080, C4901_07665, C4901_14900, C4901_16815.
  Sulfur <=> Hydrogen sulfide + Sulfite. 4 Sulfur + 4 H2O + Oxygen <=> 2 Hydrogen sulfide + 2 Sulfite (R07365, EC 1.13.11.55). Catalysed by sulfur oxygenase/reductase: C4901_16810.
  Nitrogen <=> Ammonia. 16 ATP + Nitrogen + 8 Reduced ferredoxin + 8 H+ + 16 H2O <=> 16 Orthophosphate + 16 ADP + 8 Oxidized ferredoxin + 2 Ammonia + Hydrogen (R05185, EC 1.18.6.1). Catalysed by nitrogenase molybdenum-iron protein alpha chain: nifD; nitrogenase iron protein NifH: nifH; nitrogenase molybdenum-iron protein beta chain: nifK.
  Thiosulfate <=> Sulfite. Thiosulfate + Cyanide ion <=> Sulfite + Thiocyanate (R01931, EC 2.8.1.1). Catalysed by thiosulfate/3-mercaptopyruvate sulfurtransferase: C4901_04835, C4901_05605, C4901_16360.
  D-Glucose 1-phosphate <=> UDP-glucose. UTP + D-Glucose 1-phosphate <=> Diphosphate + UDP-glucose (R00289, EC 2.7.7.9). Catalysed by UTP--glucose-1-phosphate uridylyltransferase: galU (C4901_11955).
  UDP-glucose <=> UDP-glucuronate. UDP-glucose + H2O + 2 NAD+ <=> UDP-glucuronate + 2 NADH + 2 H+ (R00286, EC 1.1.1.22). Catalysed by UDPglucose 6-dehydrogenase: C4901_01105.
  Trithionate <=> HSO3-. Trithionate + HO- + NAD+ + 2 H2O <=> 3 HSO3- + NADH + H+ (R00295, EC 1.8.1.22). Catalysed by dissimilatory sulfite reductase alpha subunit: dsrA; dissimilatory sulfite reductase beta subunit: dsrB; dissimilatory sulfite reductase flavoprotein subunit: C4901_06805.
  Ethanol <=> Acetaldehyde. Ethanol + NADP+ <=> Acetaldehyde + NADPH + H+ (R00746, EC 1.1.1.2). Catalysed by alcohol/geraniol dehydrogenase (NADP+): C4901_07770; alcohol dehydrogenase (NADP+): C4901_04410, C4901_04935.
  Ethanol <=> Acetaldehyde. Ethanol + NAD+ <=> Acetaldehyde + NADH + H+ (R00754, EC 1.1.1.1). Catalysed by S-(hydroxymethyl)glutathione dehydrogenase / alcohol dehydrogenase: C4901_12330.
  D-Fructose 1-phosphate <=> Glycerone phosphate. D-Fructose 1-phosphate <=> Glycerone phosphate + D-Glyceraldehyde (R02568, EC 4.1.2.13). Catalysed by fructose-bisphosphate aldolase, class II: C4901_14460, C4901_14975.
  beta-D-Glucose <=> D-Glucono-1,5-lactone. beta-D-Glucose + NAD+ <=> D-Glucono-1,5-lactone + NADH + H+ (R01520, EC 1.1.1.47). Catalysed by glucose 1-dehydrogenase: C4901_09825.
  D-Glucono-1,5-lactone <=> D-Gluconic acid. D-Glucono-1,5-lactone + H2O <=> D-Gluconic acid (R01519, EC 3.1.1.17). Catalysed by gluconolactonase: C4901_05445.
  beta-D-Glucose <=> D-Glucono-1,5-lactone. beta-D-Glucose + NADP+ <=> D-Glucono-1,5-lactone + NADPH + H+ (R01521, EC 1.1.1.47). Catalysed by glucose 1-dehydrogenase: C4901_09825.
  beta-D-Glucose <=> beta-D-Glucose 6-phosphate. ATP + beta-D-Glucose <=> ADP + beta-D-Glucose 6-phosphate (R01600, EC 2.7.1.2). Catalysed by glucokinase: glk (C4901_05915).
  alpha-D-Glucose <=> alpha-D-Glucose 6-phosphate. ATP + alpha-D-Glucose <=> ADP + alpha-D-Glucose 6-phosphate (R01786, EC 2.7.1.2). Catalysed by glucokinase: glk.
  D-Glucose 1-phosphate <=> alpha-D-Glucose 6-phosphate (R00959, EC 5.4.2.2). Catalysed by phosphomannomutase / phosphoglucomutase: C4901_04005.
  Benzoyl phosphate <=> Benzoate. Benzoyl phosphate + H2O <=> Benzoate + Orthophosphate (R01421, EC 3.6.1.7). Catalysed by acylphosphatase: C4901_04205.
  L-Homoserine <=> O-Phospho-L-homoserine. ATP + L-Homoserine <=> ADP + O-Phospho-L-homoserine (R01771, EC 2.7.1.39). Catalysed by homoserine kinase type II: C4901_16915.
  O-Phospho-L-homoserine <=> L-Threonine. O-Phospho-L-homoserine + H2O <=> L-Threonine + Orthophosphate (R01466, EC 4.2.3.1). Catalysed by threonine synthase: C4901_09455.
  L-Homoserine <=> L-Aspartate 4-semialdehyde. L-Homoserine + NAD+ <=> L-Aspartate 4-semialdehyde + NADH + H+ (R01773, EC 1.1.1.3). Catalysed by homoserine dehydrogenase: C4901_09460.
  L-Homoserine <=> L-Aspartate 4-semialdehyde. L-Homoserine + NADP+ <=> L-Aspartate 4-semialdehyde + NADPH + H+ (R01775, EC 1.1.1.3). Catalysed by homoserine dehydrogenase: C4901_09460.
  L-Homoserine <=> O-Succinyl-L-homoserine. Succinyl-CoA + L-Homoserine <=> CoA + O-Succinyl-L-homoserine (R01777, EC 2.3.1.46). Catalysed by homoserine O-acetyltransferase/O-succinyltransferase: C4901_14630.
  epsilon-Caprolactone <=> 6-Hydroxyhexanoic acid. epsilon-Caprolactone + H2O <=> 6-Hydroxyhexanoic acid (R03751, EC 3.1.1.17). Catalysed by gluconolactonase: C4901_05445.
  N-Succinyl-LL-2,6-diaminoheptanedioate <=> LL-2,6-Diaminoheptanedioate. N-Succinyl-LL-2,6-diaminoheptanedioate + H2O <=> Succinate + LL-2,6-Diaminoheptanedioate (R02734, EC 3.5.1.18). Catalysed by succinyl-diaminopimelate desuccinylase: C4901_09610.
  LL-2,6-Diaminoheptanedioate <=> meso-2,6-Diaminoheptanedioate (R02735, EC 5.1.1.7). Catalysed by diaminopimelate epimerase: C4901_02305.
  meso-2,6-Diaminoheptanedioate <=> L-Lysine. meso-2,6-Diaminoheptanedioate <=> L-Lysine + CO2 (R00451, EC 4.1.1.20). Catalysed by diaminopimelate decarboxylase: lysA (C4901_02300).
  2-Carboxy-2,5-dihydro-5-oxofuran-2-acetate <=> 2-Oxo-2,3-dihydrofuran-5-acetate. 2-Carboxy-2,5-dihydro-5-oxofuran-2-acetate <=> 2-Oxo-2,3-dihydrofuran-5-acetate + CO2 (R03470, EC 4.1.1.44). Catalysed by 4-carboxymuconolactone decarboxylase: C4901_08590.
  Geraniol <=> Geranial. Geraniol + NADP+ <=> Geranial + NADPH + H+ (R03581, EC 1.1.1.183). Catalysed by alcohol/geraniol dehydrogenase (NADP+): C4901_07770.
  (2E)-5-Methylhexa-2,4-dienoyl-CoA <=> 3-Hydroxy-5-methylhex-4-enoyl-CoA. (2E)-5-Methylhexa-2,4-dienoyl-CoA + H2O <=> 3-Hydroxy-5-methylhex-4-enoyl-CoA (R08093, EC 4.2.1.17). Catalysed by 3-hydroxyacyl-CoA dehydrogenase / enoyl-CoA hydratase / 3-hydroxybutyryl-CoA epimerase: C4901_16795.
  3-Hydroxy-5-methylhex-4-enoyl-CoA <=> 5-Methyl-3-oxo-4-hexenoyl-CoA. 3-Hydroxy-5-methylhex-4-enoyl-CoA + NAD+ <=> 5-Methyl-3-oxo-4-hexenoyl-CoA + NADH + H+ (R08094, EC 1.1.1.35). Catalysed by 3-hydroxyacyl-CoA dehydrogenase / enoyl-CoA hydratase / 3-hydroxybutyryl-CoA epimerase: C4901_16795.
  O-Phospho-L-serine <=> 3-Phosphonooxypyruvate. O-Phospho-L-serine + 2-Oxoglutarate <=> 3-Phosphonooxypyruvate + L-Glutamate (R04173, EC 2.6.1.52). Catalysed by phosphoserine aminotransferase: C4901_12090.
  2,3,4,5-Tetrahydrodipicolinate <=> (2S,4S)-4-Hydroxy-2,3,4,5-tetrahydrodipicolinate. 2,3,4,5-Tetrahydrodipicolinate + NAD+ + H2O <=> (2S,4S)-4-Hydroxy-2,3,4,5-tetrahydrodipicolinate + NADH + H+ (R04198, EC 1.17.1.8). Catalysed by 4-hydroxy-tetrahydrodipicolinate reductase: C4901_04495.
  2,3,4,5-Tetrahydrodipicolinate <=> (2S,4S)-4-Hydroxy-2,3,4,5-tetrahydrodipicolinate. 2,3,4,5-Tetrahydrodipicolinate + NADP+ + H2O <=> (2S,4S)-4-Hydroxy-2,3,4,5-tetrahydrodipicolinate + NADPH + H+ (R04199, EC 1.17.1.8). Catalysed by 4-hydroxy-tetrahydrodipicolinate reductase: C4901_04495.
  Protoanemonin <=> cis-Acetylacrylate. Protoanemonin + H2O <=> cis-Acetylacrylate (R05510, EC 3.1.1.45). Catalysed by carboxymethylenebutenolidase: C4901_00120.
  2,3,4,5-Tetrahydrodipicolinate <=> N-Succinyl-2-L-amino-6-oxoheptanedioate. Succinyl-CoA + 2,3,4,5-Tetrahydrodipicolinate + H2O <=> CoA + N-Succinyl-2-L-amino-6-oxoheptanedioate (R04365, EC 2.3.1.117). Catalysed by 2,3,4,5-tetrahydropyridine-2,6-dicarboxylate N-succinyltransferase: dapD (C4901_09605).
  N-Succinyl-LL-2,6-diaminoheptanedioate <=> N-Succinyl-2-L-amino-6-oxoheptanedioate. N-Succinyl-LL-2,6-diaminoheptanedioate + 2-Oxoglutarate <=> N-Succinyl-2-L-amino-6-oxoheptanedioate + L-Glutamate (R04475, EC 2.6.1.17). Catalysed by acetylornithine/N-succinyldiaminopimelate aminotransferase: C4901_03835; N-succinyldiaminopimelate aminotransferase: C4901_09600.
  cis-4-Carboxymethylenebut-2-en-4-olide <=> 2-Maleylacetate. cis-4-Carboxymethylenebut-2-en-4-olide + H2O <=> 2-Maleylacetate (R03893, EC 3.1.1.45). Catalysed by carboxymethylenebutenolidase: C4901_00120.
  trans-3-Chloro-2-propene-1-ol <=> trans-3-Chloroallyl aldehyde. trans-3-Chloro-2-propene-1-ol + NAD+ <=> trans-3-Chloroallyl aldehyde + NADH + H+ (R05233, EC 1.1.1.1). Catalysed by S-(hydroxymethyl)glutathione dehydrogenase / alcohol dehydrogenase: C4901_12330.
  cis-3-Chloro-2-propene-1-ol <=> cis-3-Chloroallyl aldehyde. cis-3-Chloro-2-propene-1-ol + NAD+ <=> cis-3-Chloroallyl aldehyde + NADH + H+ (R05234, EC 1.1.1.1). Catalysed by S-(hydroxymethyl)glutathione dehydrogenase / alcohol dehydrogenase: C4901_12330.
  cis-2-Chloro-4-carboxymethylenebut-2-en-1,4-olide <=> 2-Chloromaleylacetate. cis-2-Chloro-4-carboxymethylenebut-2-en-1,4-olide + H2O <=> 2-Chloromaleylacetate (R05511, EC 3.1.1.45). Catalysed by carboxymethylenebutenolidase: C4901_00120.
  trans-4-Carboxymethylenebut-2-en-4-olide <=> 2-Maleylacetate. trans-4-Carboxymethylenebut-2-en-4-olide + H2O <=> 2-Maleylacetate (R06838, EC 3.1.1.45). Catalysed by carboxymethylenebutenolidase: C4901_00120.
  Cyanuric acid <=> 1-Carboxybiuret. Cyanuric acid + H2O <=> 1-Carboxybiuret (R12332, EC 3.5.2.15). Catalysed by cyanuric acid amidohydrolase: C4901_13330.
  Urea-1-carboxylate <=> CO2. Urea-1-carboxylate + H2O <=> 2 CO2 + 2 Ammonia (R00005, EC 3.5.1.54). Catalysed by allophanate hydrolase: atzF (C4901_07815).
  Biuret <=> Urea-1-carboxylate. Biuret + H2O <=> Urea-1-carboxylate + Ammonia (R05563, EC 3.5.1.84). Catalysed by biuret amidohydrolase: C4901_13360.
  2,5-Dichloro-carboxymethylenebut-2-en-4-olide <=> 2,5-Dichloro-4-oxohex-2-enedioate. 2,5-Dichloro-carboxymethylenebut-2-en-4-olide + H2O <=> 2,5-Dichloro-4-oxohex-2-enedioate (R06835, EC 3.1.1.45). Catalysed by carboxymethylenebutenolidase: C4901_00120.
  1-Hydroxymethylnaphthalene <=> 1-Naphthaldehyde. 1-Hydroxymethylnaphthalene + NAD+ <=> 1-Naphthaldehyde + NADH + H+ (R06917, EC 1.1.1.1). Catalysed by S-(hydroxymethyl)glutathione dehydrogenase / alcohol dehydrogenase: C4901_12330.
  (2-Naphthyl)methanol <=> 2-Naphthaldehyde. (2-Naphthyl)methanol + NAD+ <=> 2-Naphthaldehyde + NADH + H+ (R06927, EC 1.1.1.1). Catalysed by S-(hydroxymethyl)glutathione dehydrogenase / alcohol dehydrogenase: C4901_12330.
  Trinitrotoluene <=> 4-Hydroxylamino-2,6-dinitrotoluene. Trinitrotoluene + 2 NADPH + 2 H+ <=> 4-Hydroxylamino-2,6-dinitrotoluene + 2 NADP+ + H2O (R08014, EC 1.-.-.-). Catalysed by N-ethylmaleimide reductase: C4901_05335.
  2,4-Diamino-6-nitrotoluene <=> 2,4-Diamino-6-hydroxylaminotoluene (R08034, EC 1.12.99.6). Catalysed by hydrogenase large subunit: C4901_12255; hydrogenase small subunit: C4901_12260; uptake hydrogenase small subunit: C4901_12280; uptake hydrogenase large subunit: C4901_12275.
  2,4-Diamino-6-hydroxylaminotoluene <=> 2,4,6-Triaminotoluene (R08035, EC 1.8.1.22). Catalysed by dissimilatory sulfite reductase alpha subunit: dsrA; dissimilatory sulfite reductase beta subunit: dsrB; dissimilatory sulfite reductase flavoprotein subunit: C4901_06805.
  Trinitrotoluene <=> 4-Hydroxylamino-2,6-dinitrotoluene. Trinitrotoluene + 2 NADH + 2 H+ <=> 4-Hydroxylamino-2,6-dinitrotoluene + 2 NAD+ + H2O (R08017, EC 1.-.-.-). Catalysed by N-ethylmaleimide reductase: C4901_05335.
  Trinitrotoluene <=> 2-Hydroxylamino-4,6-dinitrotoluene. Trinitrotoluene + 2 NADH + 2 H+ <=> 2-Hydroxylamino-4,6-dinitrotoluene + 2 NAD+ + H2O (R08042, EC 1.-.-.-). Catalysed by N-ethylmaleimide reductase: C4901_05335.
  Nerol <=> cis-Citral. Nerol + NADP+ <=> cis-Citral + NADPH + H+ (R08083, EC 1.1.1.183). Catalysed by alcohol/geraniol dehydrogenase (NADP+): C4901_07770.
  5-Fluoromuconolactone <=> 2-Maleylacetate. 5-Fluoromuconolactone + H2O <=> 2-Maleylacetate + Hydrofluoric acid (R08120, EC 3.1.1.45). Catalysed by carboxymethylenebutenolidase: C4901_00120.
  4-Fluoromuconolactone <=> 2-Maleylacetate. 4-Fluoromuconolactone + H2O <=> 2-Maleylacetate + Hydrofluoric acid (R08121, EC 3.1.1.45). Catalysed by carboxymethylenebutenolidase: C4901_00120.
  2,3,5-Trichlorodienelactone <=> 2,3,5-Trichloromaleylacetate. 2,3,5-Trichlorodienelactone + H2O <=> 2,3,5-Trichloromaleylacetate (R09136, EC 3.1.1.45). Catalysed by carboxymethylenebutenolidase: C4901_00120.
  3-Chloro-2-methyldienelactone <=> 3-Chloro-2-methylmaleylacetate. 3-Chloro-2-methyldienelactone + H2O <=> 3-Chloro-2-methylmaleylacetate (R09220, EC 3.1.1.45). Catalysed by carboxymethylenebutenolidase: C4901_00120.
  2-Chloro-5-methyl-cis-dienelactone <=> 2-Chloro-5-methylmaleylacetate. 2-Chloro-5-methyl-cis-dienelactone + H2O <=> 2-Chloro-5-methylmaleylacetate (R09222, EC 3.1.1.45). Catalysed by carboxymethylenebutenolidase: C4901_00120.
  Oxamate <=> Ammonia + Oxalate. Oxamate + H2O <=> Oxalate + Ammonia (R11617, EC 3.5.1.126). Catalysed by oxamate amidohydrolase: C4901_04780, C4901_13370.
  Guanidine <=> Carboxyguanidine. ATP + Guanidine + HCO3- <=> ADP + Orthophosphate + Carboxyguanidine (R13626, EC 6.3.4.26). Catalysed by urea/guanidine carboxylase: C4901_07260.
  Carboxyguanidine <=> Urea-1-carboxylate. Carboxyguanidine + H2O <=> Urea-1-carboxylate + Ammonia (R13628, EC 3.5.1.140). Catalysed by carboxyguanidine deiminase: C4901_07250; carboxyguanidine deiminase: C4901_07255.

[Other genes on the map]
  fdx (C4901_10835): ISC system 2Fe-2S type ferredoxin [K04755]

[Modules complete in this genome]
  Pentose phosphate pathway (Pentose phosphate cycle) (M00004)
  Pentose phosphate pathway, oxidative phase, glucose-6P => ribulose-5P (M00006)
  Pentose phosphate pathway, non-oxidative phase, fructose-6P => ribose-5P (M00007)
  Assimilatory sulfate reduction, sulfate => H2S (M00176)
  Assimilatory nitrate reduction, nitrate => ammonia (M00531)
  Sulfur oxidation, SOX system, thiosulfate => sulfate (M00595)
  Dissimilatory sulfate reduction, sulfate => H2S (M00596)
  Reductive pentose phosphate cycle (Calvin cycle) (M00165)
  Nitrogen fixation, nitrogen => ammonia (M00175)
  Sulfur oxidation, tetrathionate intermediate (S4I) pathway, thiosulfate => sulfur + sulfate + thiosulfate (M00984)

[Related pathways]
  Glycolysis / Gluconeogenesis; Citrate cycle (TCA cycle); Pentose phosphate pathway; Pentose and glucuronate interconversions; Fructose and mannose metabolism; Ascorbate and aldarate metabolism; Purine metabolism; Glycine, serine and threonine metabolism; Lysine biosynthesis; Lysine degradation; Tyrosine metabolism; Phenylalanine metabolism; Chlorocyclohexane and chlorobenzene degradation; Benzoate degradation; Fluorobenzoate degradation; Inositol phosphate metabolism; Pyruvate metabolism; Toluene degradation; Chloroalkane and chloroalkene degradation; Naphthalene degradation; Glyoxylate and dicarboxylate metabolism; Nitrotoluene degradation; Methane metabolism; Carbon fixation by Calvin cycle; Other carbon fixation pathways; Vitamin B6 metabolism; Nicotinate and nicotinamide metabolism; Atrazine degradation; Pinene, camphor and geraniol degradation; Nitrogen metabolism; Sulfur metabolism; Caprolactam degradation
